One subsystem of S95_minglc_871_04-11-2021 (andreas-wagner-uzh/community-assembly-2022), a genome-scale metabolic model of an organism or community that the file does not name: 775 reactions (part 1 of 3).
The model file names no subsystems; reactions are grouped by the subsystem or pathway that their identifiers have in BiGG, VMH, KEGG or MetaCyc, so a group may be only a fragment of its pathway.

1. ijo1366_T_ECOLI_1392_14GLUCANtexi
   14glucan [extracellular space] -> 14glucan [periplasm]

2. ijo1366_T_ECOLI_1393_14GLUCANabcpp
   14glucan [periplasm] + H2O [cytosol] + ATP [cytosol] -> 14glucan [cytosol] + ADP [cytosol] + Phosphate [cytosol] + H+ [cytosol]

3. ijo1366_T_ECOLI_2034_SULFACtex
   sulfac [extracellular space] <-> sulfac [periplasm]

4. ijo1366_T_ECOLI_1633_SULFACabcpp
   H2O [cytosol] + ATP [cytosol] + sulfac [periplasm] -> ADP [cytosol] + Phosphate [cytosol] + H+ [cytosol] + Sulfoacetate [cytosol]

5. ECOLI_1464_ACOLIPAtex_nottransport
   acolipa [periplasm] -> acolipa [extracellular space]

6. ijo1366_T_ECOLI_1935_MALDtex
   D-Malate [extracellular space] <-> D-Malate [periplasm]

7. ijo1366_T_ECOLI_1367_MALDt2_2pp
   2 H+ [periplasm] + D-Malate [periplasm] -> 2 H+ [cytosol] + mal-D [cytosol]

8. ijo1366_T_ECOLI_1818_GLYCAtex
   Glycerate [extracellular space] <-> Glycerate [periplasm]

9. ijo1366_T_ECOLI_1819_GLYCAt2rpp
   H+ [periplasm] + Glycerate [periplasm] <-> H+ [cytosol] + glyc-R [cytosol]

10. ijo1366_T_ECOLI_1544_CTBTabcpp
   H2O [cytosol] + ATP [cytosol] + 4-(Trimethylammonio)but-2-enoate [periplasm] -> ADP [cytosol] + Phosphate [cytosol] + H+ [cytosol] + 4-(Trimethylammonio)but-2-enoate [cytosol]

11. ijo1366_T_ECOLI_1677_CTBTt2rpp
   H+ [periplasm] + 4-(Trimethylammonio)but-2-enoate [periplasm] <-> H+ [cytosol] + 4-(Trimethylammonio)but-2-enoate [cytosol]

12. ijo1366_T_ECOLI_1603_PA181abcpp
   H2O [cytosol] + ATP [cytosol] + 1,2-dioctadec-11-enoyl-sn-glycerol 3-phosphate [cytosol] -> ADP [cytosol] + Phosphate [cytosol] + H+ [cytosol] + pa181 [periplasm]

13. ijo1366_T_ECOLI_1693_DAMPtex
   dAMP [extracellular space] <-> dAMP [periplasm]

14. ijo1366_T_ECOLI_1997_ORNtex
   2,5-Diaminopentanoate [extracellular space] <-> 2,5-Diaminopentanoate [periplasm]

15. ijo1366_T_ECOLI_1596_ORNabcpp
   H2O [cytosol] + ATP [cytosol] + 2,5-Diaminopentanoate [periplasm] -> ADP [cytosol] + Phosphate [cytosol] + H+ [cytosol] + orn [cytosol]

16. ijo1366_T_ECOLI_1996_PTRCORNt7pp
   ptrc [periplasm] + orn [cytosol] <-> Putrescine [cytosol] + 2,5-Diaminopentanoate [periplasm]

17. ijo1366_T_ECOLI_1510_ARGORNt7pp
   arg-L [periplasm] + orn [cytosol] <-> L-Arginine [cytosol] + 2,5-Diaminopentanoate [periplasm]

18. ijo1366_T_ECOLI_1507_ARGt3pp
   L-Arginine [cytosol] + H+ [periplasm] -> arg-L [periplasm] + H+ [cytosol]

19. ijo1366_T_ECOLI_1508_ARGtex
   arg-L [extracellular space] <-> arg-L [periplasm]

20. ijo1366_T_ECOLI_1509_ARGabcpp
   H2O [cytosol] + ATP [cytosol] + arg-L [periplasm] -> ADP [cytosol] + Phosphate [cytosol] + L-Arginine [cytosol] + H+ [cytosol]

21. ijo1366_T_ECOLI_1476_ARGAGMt7pp
   arg-L [periplasm] + agm [cytosol] <-> L-Arginine [cytosol] + agm [periplasm]

22. ijo1366_T_ECOLI_1477_AGMtex
   agm [extracellular space] <-> agm [periplasm]

23. ijo1366_T_ECOLI_1763_FUMtex
   Fumarate [extracellular space] <-> Fumarate [periplasm]

24. ijo1366_T_ECOLI_1764_FUMt2_2pp
   2 H+ [periplasm] + Fumarate [periplasm] -> 2 H+ [cytosol] + fum [cytosol]

25. T_ECOLI_1766_SUCFUMtpp
   Succinate [cytosol] + Fumarate [periplasm] <-> succ [periplasm] + fum [cytosol]

26. ijo1366_T_ECOLI_2032_SUCCtex
   Succinate [extracellular space] <-> succ [periplasm]

27. ijo1366_T_ECOLI_1373_SUCCt2_2pp
   succ [periplasm] + 2 H+ [periplasm] -> Succinate [cytosol] + 2 H+ [cytosol]

28. ijo1366_T_ECOLI_2031_TARTRt7pp
   Succinate [cytosol] + tartr-L [periplasm] <-> succ [periplasm] + tartr-L [cytosol]

29. ijo1366_T_ECOLI_1377_SUCCt2_3pp
   succ [periplasm] + 3 H+ [periplasm] -> Succinate [cytosol] + 3 H+ [cytosol]

30. ijo1366_T_ECOLI_1879_SUCCt3pp
   Succinate [cytosol] + H+ [periplasm] -> succ [periplasm] + H+ [cytosol]

31. ijo1366_T_ECOLI_1658_CITt7pp
   Succinate [cytosol] + cit [periplasm] -> succ [periplasm] + Citrate [cytosol]

32. Citrate transport out via proton antiport (periplasm)
   H+ [periplasm] + Citrate [cytosol] -> H+ [cytosol] + cit [periplasm]

33. ijo1366_T_ECOLI_1657_CITtex
   cit [extracellular space] <-> cit [periplasm]

34. ijo1366_T_ECOLI_1765_FUMt2_3pp
   3 H+ [periplasm] + Fumarate [periplasm] -> 3 H+ [cytosol] + fum [cytosol]

35. ijo1366_T_ECOLI_1940_MALTPTtexi
   maltpt [extracellular space] -> maltpt [periplasm]

36. ijo1366_T_ECOLI_1584_MALTPTabcpp
   H2O [cytosol] + ATP [cytosol] + maltpt [periplasm] -> ADP [cytosol] + Phosphate [cytosol] + H+ [cytosol] + Maltopentaose [cytosol]

37. ijo1366_T_ECOLI_1410_2AGPE181tipp
   2agpe181 [periplasm] -> 2-Acyl-sn-glycero-3-phosphoethanolamine (n-C18:1) [cytosol]

38. ijo1366_T_ECOLI_1426_2AGPA160tipp
   2hdecg3p [periplasm] -> 2-hexadecanoyl-sn-glycerol 3-phosphate [cytosol]

39. ijo1366_T_ECOLI_2022_SBTtex
   Sorbitol [extracellular space] <-> Sorbitol [periplasm]

40. ijo1366_T_ECOLI_2001_SBTptspp
   Phosphoenolpyruvate [cytosol] + Sorbitol [periplasm] -> Pyruvate [cytosol] + sbt6p [cytosol]

41. ijo1366_T_ECOLI_1874_PYRt2rpp
   pyr [periplasm] + H+ [periplasm] <-> Pyruvate [cytosol] + H+ [cytosol]

42. ijo1366_T_ECOLI_2009_PPALtpp
   Propanal [cytosol] <-> Propanal [periplasm]

43. ijo1366_T_ECOLI_2010_PPALtex
   ppal [extracellular space] <-> Propanal [periplasm]

44. ijo1366_T_ECOLI_2014_PROGLYtex
   progly [extracellular space] <-> progly [periplasm]

45. ijo1366_T_ECOLI_1628_PROGLYabcpp
   H2O [cytosol] + ATP [cytosol] + progly [periplasm] -> ADP [cytosol] + Phosphate [cytosol] + H+ [cytosol] + L-Prolinylglycine [cytosol]

46. ijo1366_T_ECOLI_1737_FE3DCITtonex
   H+ [periplasm] + fe3dcit [extracellular space] -> H+ [cytosol] + fe3dcit [periplasm]

47. ijo1366_T_ECOLI_1553_FE3DCITabcpp
   H2O [cytosol] + ATP [cytosol] + fe3dcit [periplasm] -> ADP [cytosol] + Phosphate [cytosol] + H+ [cytosol] + 2 Citrate [cytosol] + fe3 [cytosol]

48. ijo1366_T_ECOLI_2064_UREAtex
   urea [extracellular space] <-> urea [periplasm]

49. ijo1366_T_ECOLI_2065_UREAtpp
   urea [periplasm] <-> urea [cytosol]

50. ijo1366_T_ECOLI_1998_OROTtex
   orot [extracellular space] <-> orot [periplasm]

51. ijo1366_T_ECOLI_1372_OROTt2_2pp
   2 H+ [periplasm] + orot [periplasm] -> 2 H+ [cytosol] + orot [cytosol]

52. ijo1366_T_ECOLI_1460_ACMUMtex
   acmum [extracellular space] -> acmum [periplasm]

53. ijo1366_T_ECOLI_1461_ACMUMptspp
   Phosphoenolpyruvate [cytosol] + acmum [periplasm] -> Pyruvate [cytosol] + N-acetylmuramate 6-phosphate [cytosol]

54. ijo1366_T_ECOLI_1929_LCTStex
   lcts [extracellular space] <-> LACT [periplasm]

55. ijo1366_T_ECOLI_1853_LCTStpp
   H+ [periplasm] + LACT [periplasm] <-> H+ [cytosol] + LACT [cytosol]

56. ijo1366_T_ECOLI_1852_LCTSt3ipp
   H+ [periplasm] + LACT [cytosol] -> H+ [cytosol] + LACT [periplasm]

57. ijo1366_T_ECOLI_1903_H2St1pp
   H2S [cytosol] -> h2s [periplasm]

58. ijo1366_T_ECOLI_1904_H2Stex
   h2s [extracellular space] <-> h2s [periplasm]

59. ijo1366_T_ECOLI_1957_MMETtex
   mmet [extracellular space] <-> mmet [periplasm]

60. ijo1366_T_ECOLI_1860_MMETt2pp
   H+ [periplasm] + mmet [periplasm] -> H+ [cytosol] + mmet [cytosol]

61. ijo1366_T_ECOLI_1947_MANGLYCtex
   manglyc [extracellular space] <-> manglyc [periplasm]

62. ijo1366_T_ECOLI_1948_MANGLYCptspp
   Phosphoenolpyruvate [cytosol] + manglyc [periplasm] -> Pyruvate [cytosol] + 2(alpha-D-Mannosyl-6-phosphate)-D-glycerate [cytosol]

63. ijo1366_T_ECOLI_1761_FUCtex
   fuc-L [extracellular space] <-> fuc-L [periplasm]

64. ijo1366_T_ECOLI_1762_FUCtpp
   H+ [periplasm] + fuc-L [periplasm] <-> H+ [cytosol] + fuc-L [cytosol]

65. ijo1366_T_ECOLI_1800_GLCNtex
   glcn [extracellular space] <-> glcn [periplasm]

66. ijo1366_T_ECOLI_1801_GLCNt2rpp
   H+ [periplasm] + glcn [periplasm] <-> H+ [cytosol] + glcn [cytosol]

67. ijo1366_T_ECOLI_2033_SUCRtex
   sucr [extracellular space] <-> sucr [periplasm]

68. ijo1366_T_ECOLI_2002_SUCptspp
   Phosphoenolpyruvate [cytosol] + sucr [periplasm] -> Pyruvate [cytosol] + suc6p [cytosol]

69. ijo1366_T_ECOLI_1543_CRNabcpp
   H2O [cytosol] + ATP [cytosol] + crn [periplasm] -> ADP [cytosol] + Phosphate [cytosol] + H+ [cytosol] + crn [cytosol]

70. ijo1366_T_ECOLI_1674_CRNt2rpp
   H+ [periplasm] + crn [periplasm] <-> H+ [cytosol] + crn [cytosol]

71. ijo1366_T_ECOLI_2007_PNTOtex
   pnto-R [extracellular space] <-> pnto-R [periplasm]

72. ijo1366_T_ECOLI_1969_PNTOt4pp
   pnto-R [periplasm] + na1 [periplasm] -> pnto-R [cytosol] + na1 [cytosol]

73. ijo1366_T_ECOLI_1864_NAt3pp
   H+ [periplasm] + na1 [cytosol] -> H+ [cytosol] + na1 [periplasm]

74. ijo1366_T_ECOLI_1813_GLYt4pp
   gly [periplasm] + na1 [periplasm] -> Glycine [cytosol] + na1 [cytosol]

75. ijo1366_GLYt2pp_copy2
   gly [periplasm] + H+ [periplasm] <-> Glycine [cytosol] + H+ [cytosol]

76. ijo1366_T_ECOLI_1369_NAt3_2pp
   2 H+ [periplasm] + na1 [cytosol] -> 2 H+ [cytosol] + na1 [periplasm]

77. ijo1366_T_ECOLI_1810_GLUt4pp
   glu-L [periplasm] + na1 [periplasm] -> L-Glutamate [cytosol] + na1 [cytosol]

78. ijo1366_T_ECOLI_1809_GLUt2rpp
   glu-L [periplasm] + H+ [periplasm] <-> L-Glutamate [cytosol] + H+ [cytosol]

79. ijo1366_T_ECOLI_1440_GLUABUTt7pp
   glu-L [periplasm] + 4abut [cytosol] <-> L-Glutamate [cytosol] + 4abut [periplasm]

80. ijo1366_T_ECOLI_1442_ABUTt2pp
   H+ [periplasm] + 4abut [periplasm] -> H+ [cytosol] + 4abut [cytosol]

81. ijo1366_T_ECOLI_1441_ABUTtex
   4abut [extracellular space] <-> 4abut [periplasm]

82. ijo1366_T_ECOLI_1375_NAt3_1p5pp
   3 H+ [periplasm] + 2 na1 [cytosol] -> 3 H+ [cytosol] + 2 na1 [periplasm]

83. ijo1366_T_ECOLI_1972_SERt4pp
   ser-L [periplasm] + na1 [periplasm] -> L-Serine [cytosol] + na1 [cytosol]

84. ijo1366_T_ECOLI_1877_SERt2rpp
   ser-L [periplasm] + H+ [periplasm] <-> L-Serine [cytosol] + H+ [cytosol]

85. ijo1366_T_ECOLI_1647_CAt6pp
   Ca2+ [cytosol] + na1 [periplasm] <-> ca2 [periplasm] + na1 [cytosol]

86. ijo1366_T_ECOLI_1648_CA2tex
   ca2 [extracellular space] <-> ca2 [periplasm]

87. ijo1366_T_ECOLI_1448_ACt4pp
   ac [periplasm] + na1 [periplasm] -> Acetate [cytosol] + na1 [cytosol]

88. ijo1366_T_ECOLI_1447_ACt2rpp
   ac [periplasm] + H+ [periplasm] <-> Acetate [cytosol] + H+ [cytosol]

89. ijo1366_T_ECOLI_1827_GLYCLTt4pp
   glyclt [periplasm] + na1 [periplasm] -> glyclt [cytosol] + na1 [cytosol]

90. ijo1366_T_ECOLI_1826_GLYCLTt2rpp
   H+ [periplasm] + glyclt [periplasm] <-> H+ [cytosol] + glyclt [cytosol]

91. ijo1366_T_ECOLI_1971_PROt4pp
   pro-L [periplasm] + na1 [periplasm] -> L-Proline [cytosol] + na1 [cytosol]

92. ijo1366_T_ECOLI_1871_PROt2rpp
   H+ [periplasm] + pro-L [periplasm] <-> H+ [cytosol] + L-Proline [cytosol]

93. ijo1366_T_ECOLI_1970_PPAt4pp
   ppa [periplasm] + na1 [periplasm] -> ppa [cytosol] + na1 [cytosol]

94. ijo1366_T_ECOLI_1973_THRt4pp
   thr-L [periplasm] + na1 [periplasm] -> L-Threonine [cytosol] + na1 [cytosol]

95. ijo1366_T_ECOLI_1880_THRt2pp
   H+ [periplasm] + L-Threonine [cytosol] -> H+ [cytosol] + thr-L [periplasm]

96. ijo1366_T_ECOLI_1636_THRabcpp
   H2O [cytosol] + ATP [cytosol] + thr-L [periplasm] -> ADP [cytosol] + Phosphate [cytosol] + H+ [cytosol] + L-Threonine [cytosol]

97. ijo1366_T_ECOLI_1881_THRt2rpp
   H+ [periplasm] + thr-L [periplasm] <-> H+ [cytosol] + L-Threonine [cytosol]

98. ijo1366_T_ECOLI_2039_THRtex
   thr-L [extracellular space] <-> thr-L [periplasm]

99. ijo1366_T_ECOLI_1918_INOSTt4pp
   inost [periplasm] + na1 [periplasm] -> inost [cytosol] + na1 [cytosol]

100. ijo1366_T_ECOLI_1487_ALAt4pp
   L-Alanine [periplasm] + na1 [periplasm] -> L-Alanine [cytosol] + na1 [cytosol]

101. ijo1366_ALAt2pp_copy2
   L-Alanine [periplasm] + H+ [periplasm] <-> L-Alanine [cytosol] + H+ [cytosol]

102. ijo1366_T_ECOLI_1806_GLCUR1Ptex
   glcur1p [extracellular space] <-> glcur1p [periplasm]

103. ijo1366_T_ECOLI_1785_GALTtex
   galt [extracellular space] <-> galt [periplasm]

104. ijo1366_T_ECOLI_1786_GALTptspp
   Phosphoenolpyruvate [cytosol] + galt [periplasm] -> Pyruvate [cytosol] + galt1p [cytosol]

105. ijo1366_T_ECOLI_1772_G3PStex
   g3ps [extracellular space] <-> g3ps [periplasm]

106. ijo1366_T_ECOLI_1563_G3PSabcpp
   H2O [cytosol] + ATP [cytosol] + g3ps [periplasm] -> ADP [cytosol] + Phosphate [cytosol] + H+ [cytosol] + g3ps [cytosol]

107. T_ECOLI_254_DM_4HBA
   4hba [cytosol] -> 4hba [extracellular space]

108. ijo1366_T_ECOLI_1615_PG161abcpp
   H2O [cytosol] + ATP [cytosol] + Phosphatidylglycerol (dihexadec-9-enoyl, n-C16:1) [cytosol] -> ADP [cytosol] + Phosphate [cytosol] + H+ [cytosol] + pg161 [periplasm]

109. ijo1366_T_ECOLI_1457_ACGAM1Ptex
   acgam1p [extracellular space] <-> acgam1p [periplasm]

110. ijo1366_T_ECOLI_2074_Zn2tex
   zn2 [extracellular space] <-> Zn2+ [periplasm]

111. ijo1366_T_ECOLI_1642_ZNabcpp
   H2O [cytosol] + ATP [cytosol] + Zn2+ [periplasm] -> ADP [cytosol] + Phosphate [cytosol] + Zn2+ [cytosol] + H+ [cytosol]

112. ijo1366_T_ECOLI_1896_ZN2t3pp
   Zn2+ [cytosol] + H+ [periplasm] -> Zn2+ [periplasm] + H+ [cytosol]

113. ijo1366_T_ECOLI_2075_ZN2tpp
   Zn2+ [periplasm] -> Zn2+ [cytosol]

114. ijo1366_T_ECOLI_1641_ZN2abcpp
   H2O [cytosol] + ATP [cytosol] + Zn2+ [cytosol] -> ADP [cytosol] + Phosphate [cytosol] + Zn2+ [periplasm] + H+ [cytosol]

115. ijo1366_T_ECOLI_1723_ETHAtex
   etha [extracellular space] <-> etha [periplasm]

116. ijo1366_T_ECOLI_1724_ETHAt2pp
   H+ [periplasm] + etha [periplasm] -> H+ [cytosol] + etha [cytosol]

117. ijo1366_T_ECOLI_1598_PA140abcpp
   H2O [cytosol] + ATP [cytosol] + 1,2-ditetradecanoyl-sn-glycerol 3-phosphate [cytosol] -> ADP [cytosol] + Phosphate [cytosol] + H+ [cytosol] + pa140 [periplasm]

118. ijo1366_T_ECOLI_1414_2AGPG160tipp
   2agpg160 [periplasm] -> 2-Acyl-sn-glycero-3-phosphoglycerol (n-C16:0) [cytosol]

119. ijo1366_T_ECOLI_1455_ACGAtex
   acgam [extracellular space] <-> acgam [periplasm]

120. ijo1366_T_ECOLI_1456_ACGAptspp
   Phosphoenolpyruvate [cytosol] + acgam [periplasm] -> Pyruvate [cytosol] + acgam6p [cytosol]

121. ijo1366_T_ECOLI_1725_ETHSO3tex
   ethso3 [extracellular space] <-> ethso3 [periplasm]

122. ijo1366_T_ECOLI_1550_ETHSO3abcpp
   H2O [cytosol] + ATP [cytosol] + ethso3 [periplasm] -> ADP [cytosol] + Phosphate [cytosol] + H+ [cytosol] + Ethanesulfonate [cytosol]

123. ijo1366_T_ECOLI_1750_FORtex
   for [extracellular space] <-> for [periplasm]

124. ECOLI_1752_FDH4pp_nottransport
   for [periplasm] + 2 H+ [cytosol] + Q [cytosol] -> CO2 [cytosol] + H+ [periplasm] + QH2 [cytosol]

125. ijo1366_ECOLI_1987_NO3R1bpp_nottransport
   Nitrate [periplasm] + QH2 [cytosol] -> H2O [periplasm] + Nitrite [periplasm] + Q [cytosol]

126. ijo1366_T_ECOLI_1366_NTRIR4pp
   2 H+ [periplasm] + Nitrite [periplasm] + 3 Menaquinol [cytosol] -> 2 H2O [periplasm] + 3 mql7 [cytosol] + nh4 [periplasm]

127. ijo1366_T_ECOLI_1360_HYD2pp
   2 H+ [cytosol] + H2 [cytosol] + mql7 [cytosol] -> 2 H+ [periplasm] + Menaquinol [cytosol]

128. ijo1366_ECOLI_1709_DMSOR1pp_nottransport
   Menaquinol [cytosol] + DMSO [periplasm] -> H2O [periplasm] + Methyl sulfide [periplasm] + mql7 [cytosol]

129. ijo1366_T_ECOLI_1707_DMStex
   dms [extracellular space] <-> Methyl sulfide [periplasm]

130. ijo1366_T_ECOLI_1379_NADH17pp
   NADH [cytosol] + 4 H+ [cytosol] + mql7 [cytosol] -> NAD [cytosol] + 3 H+ [periplasm] + Menaquinol [cytosol]

131. ijo1366_ECOLI_1963_NO3R2bpp_nottransport
   Nitrate [periplasm] + Menaquinol [cytosol] -> H2O [periplasm] + Nitrite [periplasm] + mql7 [cytosol]

132. ijo1366_T_ECOLI_1866_NO2t2rpp
   H+ [periplasm] + Nitrite [periplasm] <-> H+ [cytosol] + no2 [cytosol]

133. ijo1366_T_ECOLI_1984_NO3t7pp
   no2 [cytosol] + Nitrate [periplasm] -> Nitrite [periplasm] + no3 [cytosol]

134. ijo1366_T_ECOLI_1371_NTRIR3pp
   2 H+ [periplasm] + Nitrite [periplasm] + 3 QH2 [cytosol] -> 2 H2O [periplasm] + 3 Q [cytosol] + nh4 [periplasm]

135. ijo1366_ECOLI_1798_GLCDpp_nottransport
   H2O [periplasm] + glc-D [periplasm] + Q [cytosol] -> H+ [periplasm] + glcn [periplasm] + QH2 [cytosol]

136. ijo1366_T_ECOLI_1378_CYTBO3_4pp
   0.5 O2 [cytosol] + 4 H+ [cytosol] + QH2 [cytosol] -> H2O [cytosol] + 4 H+ [periplasm] + Q [cytosol]

137. ijo1366_T_ECOLI_1380_NADH16pp
   NADH [cytosol] + 4 H+ [cytosol] + Q [cytosol] -> NAD [cytosol] + 3 H+ [periplasm] + QH2 [cytosol]

138. ijo1366_T_ECOLI_1365_NO3R1pp
   2 H+ [cytosol] + no3 [cytosol] + QH2 [cytosol] -> H2O [cytosol] + 2 H+ [periplasm] + no2 [cytosol] + Q [cytosol]

139. ijo1366_T_ECOLI_1361_HYD1pp
   2 H+ [cytosol] + H2 [cytosol] + Q [cytosol] -> 2 H+ [periplasm] + QH2 [cytosol]

140. ijo1366_T_ECOLI_1359_CYTBDpp
   0.5 O2 [cytosol] + 2 H+ [cytosol] + QH2 [cytosol] -> H2O [cytosol] + 2 H+ [periplasm] + Q [cytosol]

141. Formate dehydrogenase (quinone-8) (periplasm)
   for [periplasm] + 2 H+ [cytosol] + Q [cytosol] -> co2 [periplasm] + H+ [periplasm] + QH2 [cytosol]

142. ijo1366_T_ECOLI_1985_NO2tex
   no2 [extracellular space] <-> Nitrite [periplasm]

143. ijo1366_T_ECOLI_1364_NO3R2pp
   2 H+ [cytosol] + no3 [cytosol] + Menaquinol [cytosol] -> H2O [cytosol] + 2 H+ [periplasm] + no2 [cytosol] + mql7 [cytosol]

144. ECOLI_1751_FDH5pp_nottransport
   for [periplasm] + 2 H+ [cytosol] + mql7 [cytosol] -> CO2 [cytosol] + H+ [periplasm] + Menaquinol [cytosol]

145. ijo1366_T_ECOLI_1363_CYTBD2pp
   0.5 O2 [cytosol] + 2 H+ [cytosol] + Menaquinol [cytosol] -> H2O [cytosol] + 2 H+ [periplasm] + mql7 [cytosol]

146. Formate Dehydrogenase (menaquinone-8) (periplasm)
   for [periplasm] + 2 H+ [cytosol] + mql7 [cytosol] -> co2 [periplasm] + H+ [periplasm] + Menaquinol [cytosol]

147. ijo1366_ECOLI_1863_TMAOR1pp_nottransport
   H+ [periplasm] + tmao [periplasm] + Menaquinol [cytosol] -> H2O [periplasm] + tma [periplasm] + mql7 [cytosol]

148. ijo1366_T_ECOLI_2043_TMAtex
   tma [extracellular space] <-> tma [periplasm]

149. ijo1366_T_ECOLI_1753_FORt2pp
   for [periplasm] + H+ [periplasm] -> for [cytosol] + H+ [cytosol]

150. ijo1366_T_ECOLI_1749_FORtppi
   for [cytosol] -> for [periplasm]

151. ijo1366_T_ECOLI_1823_GLYC3Ptex
   glyc3p [extracellular space] <-> glyc3p [periplasm]

152. ijo1366_T_ECOLI_1569_GLYC3Pabcpp
   H2O [cytosol] + ATP [cytosol] + glyc3p [periplasm] -> ADP [cytosol] + Phosphate [cytosol] + H+ [cytosol] + Glycerol-3-phosphate [cytosol]

153. ijo1366_T_ECOLI_1824_GLYC3Pt6pp
   Phosphate [cytosol] + glyc3p [periplasm] -> Phosphate [periplasm] + Glycerol-3-phosphate [cytosol]

154. ijo1366_T_ECOLI_1976_NH4tex
   nh4 [extracellular space] <-> nh4 [periplasm]

155. ijo1366_T_ECOLI_1730_FALDtex
   fald [extracellular space] <-> fald [periplasm]

156. ijo1366_T_ECOLI_1731_FALDtpp
   fald [periplasm] <-> Formaldehyde [cytosol]

157. ijo1366_T_ECOLI_2016_PSERtex
   pser-L [extracellular space] <-> pser-L [periplasm]

158. ijo1366_T_ECOLI_1936_MALtex
   mal-L [extracellular space] <-> mal-L [periplasm]

159. ijo1366_T_ECOLI_1376_MALt2_3pp
   3 H+ [periplasm] + mal-L [periplasm] -> 3 H+ [cytosol] + L-Malate [cytosol]

160. L-malate transport out via proton antiport (periplasm)
   H+ [periplasm] + L-Malate [cytosol] -> H+ [cytosol] + mal-L [periplasm]

161. ijo1366_T_ECOLI_1368_MALt2_2pp
   2 H+ [periplasm] + mal-L [periplasm] -> 2 H+ [cytosol] + L-Malate [cytosol]

162. ijo1366_T_ECOLI_1650_CBL1tonex
   H+ [periplasm] + cbl1 [extracellular space] -> H+ [cytosol] + cbl1 [periplasm]

163. ijo1366_T_ECOLI_1525_CBL1abcpp
   H2O [cytosol] + ATP [cytosol] + cbl1 [periplasm] -> ADP [cytosol] + Phosphate [cytosol] + H+ [cytosol] + cbl1 [cytosol]

164. ijo1366_T_ECOLI_1687_CYStex
   cys-L [extracellular space] <-> cys-L [periplasm]

165. ijo1366_T_ECOLI_1549_CYSabcpp
   H2O [cytosol] + ATP [cytosol] + cys-L [periplasm] -> ADP [cytosol] + Phosphate [cytosol] + H+ [cytosol] + L-Cysteine [cytosol]

166. ijo1366_T_ECOLI_1548_CYSabc2pp
   H2O [cytosol] + ATP [cytosol] + L-Cysteine [cytosol] -> ADP [cytosol] + Phosphate [cytosol] + H+ [cytosol] + cys-L [periplasm]

167. ijo1366_T_ECOLI_1686_CYStpp
   L-Cysteine [cytosol] -> cys-L [periplasm]

168. T_ECOLI_1739_FE3HOXUtex
   H+ [periplasm] + fe3hox-un [cytosol] -> H+ [cytosol] + fe3hox-un [periplasm]

169. T_ECOLI_1740_FE3HOXUtpp
   H+ [periplasm] + fe3hox-un [periplasm] -> H+ [cytosol] + fe3hox-un [extracellular space]

170. Fe(III)hydroxamate unloaded secretion (extracellular)
   H+ [periplasm] + fe3hox-un [periplasm] -> H+ [cytosol] + fe3hox-un [extracellular space]

171. ijo1366_T_ECOLI_1779_GALCTtex
   galct-D [extracellular space] <-> galct-D [periplasm]

172. ijo1366_T_ECOLI_1780_GALCTt2rpp
   H+ [periplasm] + galct-D [periplasm] <-> H+ [cytosol] + galct-D [cytosol]

173. ijo1366_T_ECOLI_1685_CYSDtex
   cys-D [extracellular space] <-> D-Cysteine [periplasm]

174. ijo1366_T_ECOLI_1547_CYSDabcpp
   H2O [cytosol] + ATP [cytosol] + D-Cysteine [periplasm] -> ADP [cytosol] + Phosphate [cytosol] + H+ [cytosol] + D-Cysteine [cytosol]

175. ijo1366_T_ECOLI_1828_GMPtex
   gmp [extracellular space] <-> gmp [periplasm]

176. ijo1366_T_ECOLI_1775_GALBDtex
   gal-bD [extracellular space] <-> gal-bD [periplasm]

177. ijo1366_T_ECOLI_1604_PE120abcpp
   H2O [cytosol] + ATP [cytosol] + Phosphatidylethanolamine (didodecanoyl, n-C12:0) [cytosol] -> ADP [cytosol] + Phosphate [cytosol] + H+ [cytosol] + pe120 [periplasm]

178. ijo1366_T_ECOLI_1662_CO2tpp
   co2 [periplasm] <-> CO2 [cytosol]

179. ijo1366_T_ECOLI_2070_XMPtex
   xmp [extracellular space] <-> xmp [periplasm]

180. ijo1366_T_ECOLI_1387_12DGR181tipp
   12dgr181 [periplasm] -> 1,2-Diacyl-sn-glycerol (dioctadec-11-enoyl, n-C18:1) [cytosol]

181. ijo1366_T_ECOLI_1425_2AGPA161tipp
   2hdec9eg3p [periplasm] -> 2-hexadec-9-enoyl-sn-glycerol 3-phosphate [cytosol]

182. ijo1366_T_ECOLI_2018_PYRtex
   Pyruvate [extracellular space] <-> pyr [periplasm]

183. ijo1366_T_ECOLI_2046_TRPtex
   trp-L [extracellular space] <-> trp-L [periplasm]

184. ijo1366_T_ECOLI_1885_TRPt2rpp
   trp-L [periplasm] + H+ [periplasm] <-> L-Tryptophan [cytosol] + H+ [cytosol]

185. ijo1366_T_ECOLI_2015_PSCLYStex
   psclys [extracellular space] <-> psclys [periplasm]

186. ijo1366_T_ECOLI_1872_PSCLYSt2pp
   H+ [periplasm] + psclys [periplasm] -> H+ [cytosol] + Psicoselysine [cytosol]

187. ijo1366_T_ECOLI_1413_2AGPG141tipp
   2agpg141 [periplasm] -> 2-Acyl-sn-glycero-3-phosphoglycerol (n-C14:1) [cytosol]

188. ijo1366_ECOLI_1497_AGM3Pt2pp_nottransport
   H+ [periplasm] + anhgm3p [periplasm] -> H+ [cytosol] + N-Acetyl-D-glucosamine(anhydrous)N-Acetylmuramyl-tripeptide [cytosol]

189. ijo1366_T_ECOLI_1390_12PPDStex
   12ppd-S [extracellular space] <-> 12ppd-S [periplasm]

190. ijo1366_T_ECOLI_1391_12PPDStpp
   12ppd-S [periplasm] <-> 12ppd-S [cytosol]

191. ijo1366_T_ECOLI_2023_DSERtex
   ser-D [extracellular space] <-> ser-D [periplasm]

192. ijo1366_T_ECOLI_1876_DSERt2pp
   H+ [periplasm] + ser-D [periplasm] -> H+ [cytosol] + ser-D [cytosol]

193. ijo1366_T_ECOLI_1622_PGP161abcpp
   H2O [cytosol] + ATP [cytosol] + Phosphatidylglycerophosphate (dihexadec-9-enoyl, n-C16:1) [cytosol] -> ADP [cytosol] + Phosphate [cytosol] + H+ [cytosol] + pgp161 [periplasm]

194. ijo1366_T_ECOLI_1776_GALtex
   gal [extracellular space] <-> gal [periplasm]

195. ijo1366_T_ECOLI_1564_GALabcpp
   H2O [cytosol] + ATP [cytosol] + gal [periplasm] -> ADP [cytosol] + Phosphate [cytosol] + H+ [cytosol] + gal [cytosol]

196. ijo1366_T_ECOLI_1777_GALt2pp
   H+ [periplasm] + gal [periplasm] -> H+ [cytosol] + gal [cytosol]

197. ijo1366_T_ECOLI_1433_3CMPtex
   3'-CMP [extracellular space] <-> 3cmp [periplasm]

198. ijo1366_T_ECOLI_1655_CHLtex
   chol [extracellular space] <-> chol [periplasm]

199. ijo1366_T_ECOLI_1528_CHLabcpp
   H2O [cytosol] + ATP [cytosol] + chol [periplasm] -> ADP [cytosol] + Phosphate [cytosol] + H+ [cytosol] + chol [cytosol]

200. ijo1366_T_ECOLI_1656_CHLt2pp
   H+ [periplasm] + chol [periplasm] -> H+ [cytosol] + chol [cytosol]

201. ijo1366_T_ECOLI_1927_4PEPTtex
   LalaDgluMdapDala [extracellular space] <-> LalaDgluMdapDala [periplasm]

202. ijo1366_ECOLI_1928_4PEPTabcpp_nottransport
   H2O [cytosol] + ATP [cytosol] + LalaDgluMdapDala [periplasm] -> ADP [cytosol] + Phosphate [cytosol] + H+ [cytosol] + L-alanine-D-glutamate-meso-2,6-diaminoheptanedioate-D-alanine [cytosol]

203. ijo1366_T_ECOLI_1453_ACGALtex
   acgal [extracellular space] <-> acgal [periplasm]

204. ijo1366_T_ECOLI_1978_NI2tex
   ni2 [extracellular space] <-> ni2 [periplasm]

205. ijo1366_T_ECOLI_1595_NI2uabcpp
   H2O [cytosol] + ATP [cytosol] + ni2 [periplasm] -> ADP [cytosol] + Phosphate [cytosol] + H+ [cytosol] + ni2 [cytosol]

206. ijo1366_T_ECOLI_1594_NI2abcpp
   H2O [cytosol] + ATP [cytosol] + ni2 [cytosol] -> ADP [cytosol] + Phosphate [cytosol] + H+ [cytosol] + ni2 [periplasm]

207. ijo1366_T_ECOLI_1979_NI2tpp
   ni2 [periplasm] -> ni2 [cytosol]

208. ijo1366_T_ECOLI_1865_NI2t3pp
   H+ [periplasm] + ni2 [cytosol] -> H+ [cytosol] + ni2 [periplasm]

209. ijo1366_T_ECOLI_1726_ETOHtex
   etoh [extracellular space] <-> etoh [periplasm]

210. T_ECOLI_1727_ETOHt2rpp
   H+ [periplasm] + etoh [periplasm] <-> H+ [cytosol] + etoh [cytosol]

211. Ethanol reversible transport via diffusion (periplasm)
   etoh [periplasm] <-> etoh [cytosol]

212. ijo1366_T_ECOLI_1398_23CGMPtex
   23cgmp [extracellular space] <-> 23cgmp [periplasm]

213. ijo1366_T_ECOLI_1597_PA120abcpp
   H2O [cytosol] + ATP [cytosol] + 1,2-didodecanoyl-sn-glycerol 3-phosphate [cytosol] -> ADP [cytosol] + Phosphate [cytosol] + H+ [cytosol] + pa120 [periplasm]

214. T_ECOLI_1115_DM_OXAM
   oxam [cytosol] -> oxam [extracellular space]

215. ijo1366_T_ECOLI_1612_PG140abcpp
   H2O [cytosol] + ATP [cytosol] + Phosphatidylglycerol (ditetradecanoyl, n-C14:0) [cytosol] -> ADP [cytosol] + Phosphate [cytosol] + H+ [cytosol] + pg140 [periplasm]

216. ijo1366_T_ECOLI_1458_ACMANAtex
   acmana [extracellular space] <-> acmana [periplasm]

217. ijo1366_T_ECOLI_1459_ACMANAptspp
   Phosphoenolpyruvate [cytosol] + acmana [periplasm] -> Pyruvate [cytosol] + acmanap [cytosol]

218. ijo1366_T_ECOLI_1419_DDGLCNtex
   2ddglcn [extracellular space] <-> 2ddglcn [periplasm]

219. ijo1366_T_ECOLI_1420_DDGLCNt2rpp
   H+ [periplasm] + 2ddglcn [periplasm] <-> H+ [cytosol] + 2ddglcn [cytosol]

220. ijo1366_T_ECOLI_1773_G6Ptex
   g6p [extracellular space] <-> g6p [periplasm]

221. ijo1366_T_ECOLI_1774_G6Pt6_2pp
   2 Phosphate [cytosol] + g6p [periplasm] -> 2 Phosphate [periplasm] + D-glucose-6-phosphate [cytosol]

222. ijo1366_T_ECOLI_1617_PG181abcpp
   H2O [cytosol] + ATP [cytosol] + Phosphatidylglycerol (dioctadec-11-enoyl, n-C18:1) [cytosol] -> ADP [cytosol] + Phosphate [cytosol] + H+ [cytosol] + pg181 [periplasm]

223. ijo1366_T_ECOLI_1990_O2tex
   o2 [extracellular space] <-> O2 [periplasm]

224. ijo1366_T_ECOLI_1682_CYANtex
   cyan [extracellular space] <-> cyan [periplasm]

225. ijo1366_T_ECOLI_1911_HYXNtex
   hxan [extracellular space] <-> hxan [periplasm]

226. ijo1366_T_ECOLI_1912_HYXNtpp
   hxan [periplasm] <-> HYXN [cytosol]

227. ijo1366_T_ECOLI_1451_ACALDtex
   Acetaldehyde [extracellular space] <-> acald [periplasm]

228. ijo1366_T_ECOLI_1452_ACALDtpp
   acald [periplasm] <-> Acetaldehyde [cytosol]

229. ijo1366_T_ECOLI_1606_PE141abcpp
   H2O [cytosol] + ATP [cytosol] + Phosphatidylethanolamine (ditetradec-7-enoyl, n-C14:1) [cytosol] -> ADP [cytosol] + Phosphate [cytosol] + H+ [cytosol] + pe141 [periplasm]

230. ijo1366_T_ECOLI_1683_CYNTtex
   cynt [extracellular space] <-> cynt [periplasm]

231. ijo1366_T_ECOLI_1684_CYNTt2pp
   H+ [periplasm] + cynt [periplasm] -> H+ [cytosol] + cynt [cytosol]

232. ijo1366_T_ECOLI_1437_HPPPNtex
   3hpppn [extracellular space] <-> 3hpppn [periplasm]

233. ijo1366_T_ECOLI_1438_HPPPNt2rpp
   3hpppn [periplasm] + H+ [periplasm] <-> 3-(3-hydroxy-phenyl)propionate [cytosol] + H+ [cytosol]

234. ijo1366_T_ECOLI_1841_HOMt2pp
   H+ [periplasm] + hom-L [cytosol] -> H+ [cytosol] + hom-L [periplasm]

235. ijo1366_T_ECOLI_1909_HOMtex
   hom-L [extracellular space] <-> hom-L [periplasm]

236. ijo1366_T_ECOLI_1757_FRULYStex
   frulys [extracellular space] <-> frulys [periplasm]

237. ijo1366_T_ECOLI_1758_FRULYSt2pp
   H+ [periplasm] + frulys [periplasm] -> H+ [cytosol] + Fructoselysine [cytosol]

238. ijo1366_T_ECOLI_1787_GALURtex
   galur [extracellular space] <-> galur [periplasm]

239. ijo1366_T_ECOLI_1788_GALURt2rpp
   H+ [periplasm] + galur [periplasm] <-> H+ [cytosol] + galur [cytosol]

240. ijo1366_T_ECOLI_1789_GAMtex
   gam [extracellular space] <-> gam [periplasm]

241. ijo1366_T_ECOLI_1790_GAMptspp
   Phosphoenolpyruvate [cytosol] + gam [periplasm] -> Pyruvate [cytosol] + gam6p [cytosol]

242. ijo1366_T_ECOLI_1804_GLCURtex
   Glucuronate [extracellular space] <-> glcur [periplasm]

243. ijo1366_T_ECOLI_1805_GLCURt2rpp
   H+ [periplasm] + glcur [periplasm] <-> H+ [cytosol] + glcur [cytosol]

244. ijo1366_T_ECOLI_2028_SO3tex
   so3 [extracellular space] <-> so3 [periplasm]

245. ijo1366_T_ECOLI_1908_HIStex
   his-L [extracellular space] <-> his-L [periplasm]

246. ijo1366_T_ECOLI_1840_HISt2rpp
   H+ [periplasm] + his-L [periplasm] <-> H+ [cytosol] + L-Histidine [cytosol]

247. ijo1366_T_ECOLI_1573_HISabcpp
   H2O [cytosol] + ATP [cytosol] + his-L [periplasm] -> ADP [cytosol] + Phosphate [cytosol] + H+ [cytosol] + L-Histidine [cytosol]

248. ijo1366_T_ECOLI_1626_PIuabcpp
   H2O [cytosol] + ATP [cytosol] + Phosphate [periplasm] -> ADP [cytosol] + 2 Phosphate [cytosol] + H+ [cytosol]

249. ijo1366_T_ECOLI_1680_CU2tex
   cu2 [extracellular space] <-> cu2 [periplasm]

250. ijo1366_T_ECOLI_1681_CU2tpp
   cu2 [periplasm] -> cu2 [cytosol]

251. ijo1366_T_ECOLI_1546_CU2abcpp
   H2O [cytosol] + ATP [cytosol] + cu2 [cytosol] -> ADP [cytosol] + Phosphate [cytosol] + H+ [cytosol] + cu2 [periplasm]

252. ijo1366_T_ECOLI_1811_GLYtex
   gly [extracellular space] <-> gly [periplasm]

253. ijo1366_T_ECOLI_1812_GLYt2pp
   gly [periplasm] + H+ [periplasm] -> Glycine [cytosol] + H+ [cytosol]

254. ijo1366_T_ECOLI_2071_XTSNtex
   xtsn [extracellular space] <-> xtsn [periplasm]

255. ijo1366_T_ECOLI_1893_XTSNt2rpp
   H+ [periplasm] + xtsn [periplasm] <-> H+ [cytosol] + xtsn [cytosol]

256. ijo1366_T_ECOLI_2067_VALtex
   val-L [extracellular space] <-> L-Valine [periplasm]

257. ijo1366_T_ECOLI_1891_VALt2rpp
   H+ [periplasm] + L-Valine [periplasm] <-> H+ [cytosol] + L-Valine [cytosol]

258. ijo1366_T_ECOLI_1639_VALabcpp
   H2O [cytosol] + ATP [cytosol] + L-Valine [periplasm] -> ADP [cytosol] + Phosphate [cytosol] + H+ [cytosol] + L-Valine [cytosol]

259. ijo1366_T_ECOLI_1910_HXAtex
   hxa [extracellular space] <-> hxa [periplasm]

260. ijo1366_ECOLI_1533_FACOAL60t2pp_nottransport
   ATP [cytosol] + CoA [cytosol] + H+ [periplasm] + hxa [periplasm] -> PPi [cytosol] + AMP [cytosol] + H+ [cytosol] + hxcoa [cytosol]

261. ijo1366_T_ECOLI_1842_HEXt2rpp
   H+ [periplasm] + hxa [periplasm] <-> H+ [cytosol] + hxa [cytosol]

262. ijo1366_T_ECOLI_1406_2AGPE141tipp
   2agpe141 [periplasm] -> 2-Acyl-sn-glycero-3-phosphoethanolamine (n-C14:1) [cytosol]

263. ijo1366_T_ECOLI_1625_PHEMEabcpp
   H2O [cytosol] + ATP [cytosol] + Heme [cytosol] -> ADP [cytosol] + Phosphate [cytosol] + pheme [periplasm] + H+ [cytosol]

264. ijo1366_T_ECOLI_2005_PHEMEtiex
   pheme [periplasm] -> pheme [extracellular space]

265. ijo1366_T_ECOLI_1400_23DAPPAtex
   23dappa [extracellular space] <-> 23dappa [periplasm]

266. ijo1366_T_ECOLI_1401_23DAPPAt2pp
   H+ [periplasm] + 23dappa [periplasm] -> H+ [cytosol] + 2,3-Diaminopropionate [cytosol]

267. ijo1366_T_ECOLI_1924_L_LACtex
   lac-L [extracellular space] <-> lac-L [periplasm]

268. ijo1366_T_ECOLI_1851_L_LACt2rpp
   H+ [periplasm] + lac-L [periplasm] <-> H+ [cytosol] + lac-L [cytosol]

Subsystem: Transport